Model Exported from COBRA Toolbox (hongzhonglu/yeast_GEM_multi_omics_analysis): Transport [c, er]
Organism: Saccharomyces cerevisiae S288C
28 reactions and 4 genes.

1. 1D-myo-inositol 1-phosphate transport
   1D-myo-inositol 1-phosphate (s_0127) ⇌ 1D-myo-inositol 1-phosphate (s_0126)  (cytoplasm)

2. ADP transport
   ADP (s_0394) ⇌ ADP (s_0395)  (cytoplasm)

3. ATP transport
   ATP (s_0434) ⇌ ATP (s_0435)  (cytoplasm)

4. CO2 transport
   carbon dioxide (s_0456) ⇌ carbon dioxide (s_0457)  (cytoplasm)

5. coenzyme A transport
   coenzyme A (s_0529) ⇌ coenzyme A (s_0530)  (cytoplasm)

6. dolichol phosphate transport
   dolichyl phosphate (s_0645) ⇌ dolichyl phosphate (s_0646)  (cytoplasm)

7. ergosta-5,6,22,24,(28)-tetraen-3beta-ol transport
   ergosta-5,7,22,24(28)-tetraen-3beta-ol (s_0662) ⇌ ergosta-5,7,22,24(28)-tetraen-3beta-ol (s_0663)  (cytoplasm)

8. ergosterol transport
   ergosterol (s_0667) ⇌ ergosterol (s_0666)  (cytoplasm)

9. H+ diffusion
   H+ (s_0794) ⇌ H+ (s_0795)  (cytoplasm)

10. hexacosanoyl-CoA transport
   hexacosanoyl-CoA (s_0816) ⇌ hexacosanoyl-CoA (s_0817)  (cytoplasm)

11. mannan transport
   mannan (s_1107) ⇌ mannan (s_1108)  (cytoplasm)

12. NADP(+) transport
   NADP(+) (s_1207) ⇌ NADP(+) (s_1208)  (cytoplasm)

13. NADPH transport
   NADPH (s_1212) ⇌ NADPH (s_1213)  (cytoplasm)

14. O2 transport
   oxygen (s_1275) ⇌ oxygen (s_1276)  (cytoplasm)

15. palmitoyl-CoA transport
   palmitoyl-CoA (s_1302) ⇌ palmitoyl-CoA (s_1303)  (cytoplasm)

16. squalene transport
   squalene (s_1447) ⇌ squalene (s_1448)  (cytoplasm)

17. squalene-2,3-epoxide transport
   (S)-2,3-epoxysqualene (s_0038) ⇌ (S)-2,3-epoxysqualene (s_0037)  (cytoplasm)

18. tetracosanoyl-CoA transport
   tetracosanoyl-CoA (s_1479) ⇌ tetracosanoyl-CoA (s_1480)  (cytoplasm)

19. water diffusion
   H2O (s_0803) ⇌ H2O (s_0804)  (cytoplasm)
   Genes: AQY2 [YLL052C] or AQY1 [YPR192W]

20. long-chain base transport
   long-chain base backbone (s_3726) → long-chain base backbone (s_3727)  (cytoplasm)
   Note: pseudo-reaction part of the SLIMEr formalism (PR #112); units in mg/gDWh

21. long-chain base phosphate transport
   long-chain base phosphate backbone (s_3728) → long-chain base phosphate backbone (s_3729)  (cytoplasm)
   Note: pseudo-reaction part of the SLIMEr formalism (PR #112); units in mg/gDWh

22. Manganese-transporting ATPase 1 (EC 3.6.3.-)
   ATP + H2O + Mn(2+) ⇌ ADP + H+ + phosphate + Mn(2+)  (cytoplasm)
   Genes: SPF1 [YEL031W]
   Note: added after new annotation (PR #142)

23. Zinc transporter YKE4
   Zn(2+) (s_3822) ⇌ Zn(2+) (s_3823)  (cytoplasm)
   Genes: YKE4 [YIL023C]
   Note: added after new annotation (PR #142)

24. acetate transport
   acetate (s_0362) ⇌ acetate (s_0363)  (cytoplasm)

25. O-phosphoethanolamine transport
   H+ (s_0794) + O-phosphoethanolamine (s_1239) ⇌ H+ (s_0795) + O-phosphoethanolamine (s_1240)  (cytoplasm)

26. UMP transport
   UMP (s_1545) ⇌ UMP (s_3781)  (cytoplasm)

27. glutathione transport
   glutathione (s_0750) ⇌ glutathione (s_3831)  (cytoplasm)

28. UDP-D-glucose transport
   UDP-D-glucose (s_1543) ⇌ UDP-D-glucose (s_4015)  (cytoplasm)

Genes: AQY2, AQY1, SPF1, YKE4